Cardiolipin Biosynthesis CL(14:0/14:0/18:0/20:1(11Z)) (SMP0096238, PW097261)

Organism: Drosophila melanogaster
Category: Metabolic

Description
Cardiolipin (CL) is an important component of the inner mitochondrial membrane where it constitutes about 20% of the total lipid composition. It is essential for the optimal function of numerous enzymes that are involved in mitochondrial energy metabolism (Wikipedia). Cardiolipin biosynthesis occurs mainly in the mitochondria, but there also exists an alternative synthesis route for CDP-diacylglycerol that takes place in the endoplasmic reticulum. This second route may supplement this pathway. All membrane-localized enzymes are coloured dark green in the image. First, dihydroxyacetone phosphate (or glycerone phosphate) from glycolysis is used by the cytosolic enzyme glycerol-3-phosphate dehydrogenase [NAD(+)] to synthesize sn-glycerol 3-phosphate. Second, the mitochondrial outer membrane enzyme glycerol-3-phosphate acyltransferase esterifies an acyl-group to the sn-1 position of sn-glycerol 3-phosphate to form 1-acyl-sn-glycerol 3-phosphate (lysophosphatidic acid or LPA). Third, the enzyme 1-acyl-sn-glycerol-3-phosphate acyltransferase converts LPA into phosphatidic acid (PA or 1,2-diacyl-sn-glycerol 3-phosphate) by esterifying an acyl-group to the sn-2 position of the glycerol backbone. PA is then transferred to the inner mitochondrial membrane to continue cardiolipin synthesis. Fourth, magnesium-dependent phosphatidate cytidylyltransferase catalyzes the conversion of PA into CDP-diacylglycerol. Fifth, CDP-diacylglycerol--glycerol-3-phosphate 3-phosphatidyltransferase synthesizes phosphatidylglycerophosphate (PGP). Sixth, phosphatidylglycerophosphatase and protein-tyrosine phosphatase dephosphorylates PGP to form phosphatidylglycerol (PG). Last, cardiolipin synthase catalyzes the synthesis of cardiolipin by transferring a phosphatidyl group from a second CDP-diacylglycerol to PG. It requires a divalent metal cation cofactor.

Proteins
Phosphatidate cytidylyltransferase (CdsA-RA, B6IDT4); BcDNA.GH07066 (mino, Q9Y137); 1-acyl-sn-glycerol-3-phosphate acyltransferase (Agpat1, Q9VYJ4); Glycerol-3-phosphate dehydrogenase [NAD(+)], cytoplasmic (Gpdh, Q9VML0); CDP-diacylglycerol--glycerol-3-phosphate 3-phosphatidyltransferase (PL D, Q9VE36); Phosphatidylglycerophosphatase and protein-tyrosine phosphatase 1 (PTPMT1, Q9VCI6); Probable cardiolipin synthase (CMP-forming) (CLS, Q9VBN4)

Metabolites
CDP-DG(14:0/14:0); CDP-DG(18:0/20:1(11Z)); CL(14:0/14:0/18:0/20:1(11Z)); Coenzyme A; Cytidine monophosphate; Cytidine triphosphate; Dihydroxyacetone phosphate; Glycerol 3-phosphate; Hydrogen Ion; LPA(14:0/0:0); NAD; NADH; PA(14:0/14:0); PG(14:0/14:0); PGP(14:0/14:0); Phosphate; Pyrophosphate; Tetradecanoyl-CoA; Water

Reactions and transport
1. NADH + Dihydroxyacetone phosphate + Hydrogen Ion => NAD + Glycerol 3-phosphate; enzyme: Glycerol-3-phosphate dehydrogenase [NAD(+)], cytoplasmic (Gpdh)
2. Tetradecanoyl-CoA + Glycerol 3-phosphate => Coenzyme A + LPA(14:0/0:0); enzyme: BcDNA.GH07066 (mino)
3. LPA(14:0/0:0) + Tetradecanoyl-CoA => Coenzyme A + PA(14:0/14:0); enzyme: 1-acyl-sn-glycerol-3-phosphate acyltransferase (Agpat1)
4. Transport: PA(14:0/14:0) [Mitochondrial Outer Membrane] => PA(14:0/14:0) [Mitochondrial Inner Membrane]
5. PA(14:0/14:0) + Cytidine triphosphate => CDP-DG(14:0/14:0) + Pyrophosphate; enzyme: Phosphatidate cytidylyltransferase (CdsA-RA); EC 2.7.7.41
6. CDP-DG(14:0/14:0) + Glycerol 3-phosphate => Cytidine monophosphate + PGP(14:0/14:0); enzyme: CDP-diacylglycerol--glycerol-3-phosphate 3-phosphatidyltransferase (PL D); EC 2.7.8.5
7. Water + PGP(14:0/14:0) => PG(14:0/14:0) + Phosphate; enzyme: Phosphatidylglycerophosphatase and protein-tyrosine phosphatase 1 (PTPMT1)
8. PG(14:0/14:0) + CDP-DG(18:0/20:1(11Z)) => Cytidine monophosphate + CL(14:0/14:0/18:0/20:1(11Z)); enzyme: Probable cardiolipin synthase (CMP-forming) (CLS)

Linked pathways
Glycolysis via Dihydroxyacetone phosphate